ROS detoxification in Escherichia coli KTE136
Subsystem of AGORA2 Escherichia coli KTE136, a genome-scale metabolic model of Escherichia coli KTE136, version 2.01. It holds 3 reactions and 9 genes.

- 2 H+ + 2 superoxide → Hydrogen peroxide + O2 in the cytosol. Superoxide Dismutase (EC 1.15.1.1), encoded by A1YO_RS00725 or (A1YO_RS11855 or WP_000007283.1) or A1YO_RS11905 or WP_001297064.1 or WP_001296937.1. KEGG R00275; MetaNetX MNXR104498.
- Hydrogen peroxide + Reduced thioredoxin → 2 H2O + Oxidized thioredoxin in the cytosol. hydrogen peroxide reductase (thioredoxin) (EC 1.11.1.7), encoded by A1YO_RS01400. MetaNetX MNXR84323.
- 2 Hydrogen peroxide → 2 H2O + O2 in the cytosol. Hydrogen-Peroxide:Hydrogen-Peroxide Oxidoreductase Ec:1.11.1.6, encoded by (A1YO_RS00355 or A1YO_RS11470) or (A1YO_RS11470 or A1YO_RS00355). MetaNetX MNXR1045.

Genes: A1YO_RS00725, A1YO_RS11855, WP_000007283.1, A1YO_RS11905, WP_001297064.1, WP_001296937.1, A1YO_RS01400, A1YO_RS00355, A1YO_RS11470